output_orthofinder_from_HS (PaulineGHG/aucomana): purine nucleobases degradation II (anaerobic)
Organism: an organism or community that the file does not name
13 reactions and 22 genes.

reaction | equation | compartment | EC | gene rule | PMID
ACETATEKIN-RXN: propionate kinase | ATP + acetate ⇌ ADP + acetyl phosphate | cytosol | - | (ECIAI1_3264) or (ECIAI1_2371) | -
PHOSACETYLTRANS-RXN: phosphate acetyltransferase | phosphate + acetyl-CoA ⇌ acetyl phosphate + CoA | cytosol | - | (ECIAI1_2372) or (ECIAI1_2506) or (ECIAI1_2591) | -
GUANINE-DEAMINASE-RXN: guanine deaminase | H+ + H2O + guanine → ammonium + xanthine | cytosol | - | ECIAI1_3003 | -
RXN0-901: xanthine dehydrogenase | xanthine + H2O + NAD+ ⇌ urate + NADH + H+ | cytosol | - | (ECIAI1_2986) or (ECIAI1_2987) or (ECIAI1_2988) | -
RXN-15125: L-serine ammonia-lyase | L-serine → H2O + 2-aminoprop-2-enoate | cytosol | - | (ECIAI1_3261) or (ECIAI1_2907) or (ECIAI1_1883) | -
RXN-8751: xanthine dehydrogenase | hypoxanthine + H2O + NAD+ ⇌ 6,8-dihydroxypurine + NADH + H+ | cytosol | - | (ECIAI1_2986) or (ECIAI1_2987) or (ECIAI1_2988) | -
RXN-8752: xanthine dehydrogenase | 6,8-dihydroxypurine + H2O + NAD+ → urate + NADH + H+ | cytosol | - | (ECIAI1_2986) or (ECIAI1_2987) or (ECIAI1_2988) | -
RXN-8753: xanthine dehydrogenase | purine + H2O + NAD+ → 8-hydroxypurine + NADH + H+ | cytosol | - | (ECIAI1_2986) or (ECIAI1_2987) or (ECIAI1_2988) | -
1.2.1.2-RXN: formate dehydrogenase H, alpha subunit, selenocysteine-containing | formate + NAD+ ⇌ CO2 + NADH | cytosol | - | (ECIAI1_1480) or (ECIAI1_1479) or (ECIAI1_4096) or (ECIAI1_1477) or (ECIAI1_4097) or (ECIAI1_4313) or (ECIAI1_4098) | -
FORMYLTHFDEFORMYL-RXN: formyltetrahydrofolate deformylase | an N10-formyltetrahydrofolate + H2O → a tetrahydrofolate + formate + H+ | cytosol | - | ECIAI1_1252 | -
GLYOHMETRANS-RXN: serine hydroxymethyltransferase | L-serine + a tetrahydrofolate ⇌ a 5,10-methylenetetrahydrofolate + glycine + H2O | cytosol | - | ECIAI1_2604 | -
METHYLENETHFDEHYDROG-NADP-RXN: methylenetetrahydrofolate dehydrogenase/methenyltetrahydrofolate cyclohydrolase | a 5,10-methylenetetrahydrofolate + NADP+ ⇌ a 5,10-methenyltetrahydrofolate + NADPH | cytosol | - | ECIAI1_0531 | -
METHENYLTHFCYCLOHYDRO-RXN: methylenetetrahydrofolate dehydrogenase/methenyltetrahydrofolate cyclohydrolase | a 5,10-methenyltetrahydrofolate + H2O ⇌ an N10-formyltetrahydrofolate + H+ | cytosol | - | ECIAI1_0531 | -

Genes: ECIAI1_1480, ECIAI1_1479, ECIAI1_4096, ECIAI1_1477, ECIAI1_4097, ECIAI1_4313, ECIAI1_4098, ECIAI1_3264, ECIAI1_2371, ECIAI1_1252, ECIAI1_2604, ECIAI1_3003, ECIAI1_0531, ECIAI1_2372, ECIAI1_2506, ECIAI1_2591, ECIAI1_3261, ECIAI1_2907, ECIAI1_1883, ECIAI1_2986, ECIAI1_2987, ECIAI1_2988